Lactobacillus brevis TMW 1.6 (Tjmoutinho/Lactobacillus): genome-scale metabolic model of Levilactobacillus brevis
File 1580.51.xml in the GitHub repository Tjmoutinho/Lactobacillus.

The model has 1103 reactions, 1159 metabolites and 546 genes. Metabolites by compartment: cytosol 1057, extracellular 102.
The model file names no subsystems; reactions are grouped by the subsystem or pathway that their identifiers have in BiGG, VMH, KEGG or MetaCyc, so a group may be only a fragment of its pathway.

Subsystems (reactions, genes):
- Reactions with no subsystem: 336, 217
- Transport: 106, 95
- Exchange and demand reactions: 103, 0
- Purine metabolism: 55, 37
- Pyrimidine metabolism: 49, 34
- Glycolysis / Gluconeogenesis: 22, 33
- Fatty acid biosynthesis: 18, 4
- Porphyrin and chlorophyll metabolism: 18, 4
- Pentose and glucuronate interconversions: 16, 24
- Pentose phosphate pathway: 16, 24
- Arginine and proline metabolism: 14, 13
- Amino sugar and nucleotide sugar metabolism: 14, 13
- Fatty acid elongation: 13, 2
- Galactose metabolism: 13, 8
- Nicotinate and nicotinamide metabolism: 12, 9
- Alanine, aspartate and glutamate metabolism: 11, 14
- Pantothenate and CoA biosynthesis: 10, 5
- Glycine, serine and threonine metabolism: 10, 12
- Starch and sucrose metabolism: 9, 13
- Terpenoid backbone biosynthesis: 9, 9
- Glycerophospholipid metabolism: 9, 11
- Pyruvate metabolism: 9, 11
- Ubiquinone and other terpenoid-quinone biosynthesis: 9, 4
- Primary bile acid biosynthesis: 8, 4
- Riboflavin metabolism: 8, 6
- One carbon pool by folate: 8, 5
- Peptidoglycan biosynthesis: 7, 4
- Streptomycin biosynthesis: 7, 9
- Thiamine metabolism: 7, 8
- Propanoate metabolism: 7, 11
- Cysteine and methionine metabolism: 6, 6
- Anthocyanin biosynthesis: 6, 1
- Glyoxylate and dicarboxylate metabolism: 6, 6
- Glutathione metabolism: 5, 6
- Vitamin B6 metabolism: 5, 2
- Glycerolipid metabolism: 5, 11
- Fructose and mannose metabolism: 5, 5
- Sphingolipid metabolism: 4, 4
- Benzoate degradation: 4, 4
- Atrazine degradation: 4, 3
- Valine, leucine and isoleucine degradation: 4, 2
- Retinol metabolism: 4, 7
- Histidine metabolism: 4, 4
- alpha-Linolenic acid metabolism: 3, 1
- beta-Alanine metabolism: 3, 4
- Taurine and hypotaurine metabolism: 3, 4
- Fatty Acid Degradation: 3, 8
- Butanoate metabolism: 3, 2
- Lysine biosynthesis: 3, 0
- Drug metabolism - cytochrome P450: 3, 6
- D-Glutamine and D-glutamate metabolism: 3, 2
- Methane metabolism: 2, 4
- Ascorbate and aldarate metabolism: 2, 3
- Inositol phosphate metabolism: 2, 1
- Phenylalanine metabolism: 2, 3
- Steroid biosynthesis: 2, 1
- Arachidonic acid metabolism: 2, 1
- Ether lipid metabolism: 2, 1
- Lysine degradation: 2, 1
- Chloroalkane and chloroalkene degradation: 2, 6
- sophoraflavanone G biosynthesis: 2, 2
- Naphthalene degradation: 2, 6
- Carbon fixation in photosynthetic organisms: 2, 3
- D-Alanine metabolism: 2, 2
- Carotenoid biosynthesis: 2, 2
- Glycosphingolipid biosynthesis - ganglio series: 2, 2
- Tyrosine metabolism: 2, 7
- Folate biosynthesis: 2, 1
- superpathway of chorismate metabolism: 2, 0
- Biosynthesis of siderophore group nonribosomal peptides: 1, 1
- S-adenosyl-L-methionine cycle I: 1, 1
- superpathway of (Kdo)2-lipid A biosynthesis: 1, 2
- (aminomethyl)phosphonate degradation: 1, 1
- Phosphonate and phosphinate metabolism: 1, 1
- 2-deoxy-D-glucose 6-phosphate degradation: 1, 2
- pyruvate fermentation to opines: 1, 1
- L-proline biosynthesis II (from arginine): 1, 3
- poly(ribitol phosphate) wall teichoic acid biosynthesis I (B. subtilis): 1, 1
- fructan biosynthesis: 1, 1
- glycerol degradation I: 1, 2
- citrate lyase activation: 1, 1
- Clavulanic acid biosynthesis: 1, 2
- acetyl-CoA fermentation to butanoate II: 1, 1
- Synthesis and degradation of ketone bodies: 1, 1
- Phenylalanine, tyrosine and tryptophan biosynthesis: 1, 1
- 1,3-propanediol biosynthesis (engineered): 1, 2
- Lipoic acid metabolism: 1, 3
- succinoglycan biosynthesis: 1, 1
- Selenocompound metabolism: 1, 2
- Flavone and flavonol biosynthesis: 1, 2
- rubber biosynthesis: 1, 1
- Nitrogen metabolism: 1, 1
- heterolactic fermentation: 1, 2
- ATP biosynthesis: 1, 5
- Citrate cycle (TCA cycle): 1, 1
- Lipopolysaccharide biosynthesis: 1, 1
- superpathway of methylglyoxal degradation: 1, 2
- aerobic respiration I (cytochrome c): 1, 1
- dibenzothiophene desulfurization: 1, 1
- lactose degradation II: 1, 1
- Geraniol degradation: 1, 1
- Toluene degradation: 1, 1
- Cyanoamino acid metabolism: 1, 1
- ophiobolin F biosynthesis: 1, 1
- Metabolism of xenobiotics by cytochrome P450: 1, 6
- Drug metabolism - other enzymes: 1, 1
- C5-Branched dibasic acid metabolism: 1, 1
- sedoheptulose bisphosphate bypass: 1, 2
- pentose phosphate pathway (oxidative branch) I: 1, 1
- Xylene degradation: 1, 1
- superpathway of pentose and pentitol degradation: 1, 1
- enterobacterial common antigen biosynthesis: 1, 0
- Valine, leucine and isoleucine biosynthesis: 1, 0
- glycine betaine biosynthesis IV (from glycine): 1, 0
- Sulfur metabolism: 1, 0
- L-leucine degradation I: 1, 0
- L-isoleucine degradation I: 1, 0

Biomass reaction GramPositiveBiomass auto biomass: 41.2914 ATP + 0.00793966 NAD + 0.00793966 NADP + 0.00793966 CoA + 0.00793966 FAD + 0.00793966 Pyridoxal phosphate + 0.00793966 S-Adenosyl-L-methionine + 0.261005 L-Glutamate + 0.00793966 Heme + 0.00793966 Mn2+ + 0.409331 Glycine + 0.00793966 Zn2+ + 0.267561 L-Alanine + 0.0424026 GTP + 0.323695 L-Lysine + 0.148326 L-Aspartate + 0.00793966 GSH + 0.00793966 Sulfate + 0.193398 L-Arginine + 0.0261242 CTP + 0.261005 L-Glutamine + 0.216753 L-Serine + 0.00793966 TPP + 0.00793966 Cu2+ + 0.113498 L-Methionine + 0.0282247 UTP + 0.00793966 Ca2+ + 0.0544956 L-Tryptophan + 0.176189 L-Phenylalanine + 41.257 H+ + 0.11104 L-Tyrosine + 0.056954 L-Cysteine + 0.00793966 Tetrahydrofolate + 0.00793966 Cl- + 0.34746 L-Leucine + 0.0145741 dATP + 0.00793966 Putrescine + 0.0819482 L-Histidine + 0.161028 L-Proline + 0.148326 L-Asparagine + 0.00793966 Co2+ + 0.307716 L-Valine + 0.186842 L-Threonine + 0.00793966 Calomide + 0.00793966 10-Formyltetrahydrofolate + 0.00793966 K+ + 0.00793966 Riboflavin + 0.0123005 dGTP + 0.00793966 Mg + 0.00793966 Spermidine + 0.270429 L-Isoleucine + 0.00793966 5-Methyltetrahydrofolate + 0.0123005 dCTP + 0.0145741 TTP + 0.00793966 Siroheme + 0.00180606 Bactoprenyl diphosphate + 0.00793966 Fe2+ + 0.00793966 fe3 + 0.00180606 tcam + 0.00793966 ACP + 0.00793966 2-Demethylmenaquinone 8 + 0.00793966 Menaquinone 8 + 0.00858713 phosphatidylethanolamine dioctadecanoyl + 0.00858713 Phosphatidylglycerol dioctadecanoyl + 0.00793966 Ubiquinone-8 + 0.00180606 Peptidoglycan polymer (n subunits) + 0.00180606 glycerol teichoic acid (n=45), linked, unsubstituted + 0.00180606 glycerol teichoic acid (n=45), linked, D-ala substituted + 0.00180606 glycerol teichoic acid (n=45), linked, glucose substituted + 0.00858713 Diisoheptadecanoylphosphatidylethanolamine + 0.00858713 Dianteisoheptadecanoylphosphatidylethanolamine + 0.00858713 Diisoheptadecanoylphosphatidylglycerol + 0.00858713 Dianteisoheptadecanoylphosphatidylglycerol + 0.00180606 Stearoyllipoteichoic acid (n=24), linked, unsubstituted + 0.00180606 Isoheptadecanoyllipoteichoic acid (n=24), linked, unsubstituted + 0.00180606 Anteisoheptadecanoyllipoteichoic acid (n=24), linked, unsubstituted + 0.00180606 Stearoyllipoteichoic acid (n=24), linked, glucose substituted + 0.00180606 Isoheptadecanoyllipoteichoic acid (n=24), linked, glucose substituted + 0.00180606 Anteisoheptadecanoyllipoteichoic acid (n=24), linked, glucose substituted + 0.00180606 Stearoyllipoteichoic acid (n=24), linked, N-acetyl-D-glucosamine + 0.00180606 Isoheptadecanoyllipoteichoic acid (n=24), linked, N-acetyl-D-glucosamine + 0.00180606 Anteisoheptadecanoyllipoteichoic acid (n=24), linked, N-acetyl-D-glucosamine + 0.00180606 Stearoyllipoteichoic acid (n=24), linked, D-alanine substituted + 0.00180606 Isoheptadecanoyllipoteichoic acid (n=24), linked, D-alanine substituted + 0.00180606 Anteisoheptadecanoyllipoteichoic acid (n=24), linked, D-alanine substituted + 0.00858713 Stearoylcardiolipin (B. subtilis) + 0.00858713 Isoheptadecanoylcardiolipin (B. subtilis) + 0.00858713 Anteisoheptadecanoylcardiolipin (B. subtilis) + Protein biosynthesis + DNA replication + RNA transcription => 45.354 H2O + 41.257 ADP + 41.2491 Phosphate + 0.184895 PPi + 0.00793966 Dimethylbenzimidazole + 0.00793966 Cobinamide + Biomass + 0.00793966 apo-ACP + 0.00722423 Peptidoglycan polymer (n-1 subunits)